One subsystem of AGORA2 Bacillus cereus BDRD Cer4, a genome-scale metabolic model of Bacillus cereus BDRD Cer4, version 2.01: 11 reactions and 27 genes.

- S-Alkyl-L-cysteine S-oxide <-> 2-aminoacrylic acid + Alkyl sulfenate in the cytosol. S-Alkyl-L-cysteine S-oxide alkyl-sulfenate-lyase, encoded by BCERE0015_RS23830 or WP_001201908.1 or WP_000122299.1 or BCERE0015_RS19445.
- 2 Aryl thiol + Hydroperoxide <-> H2O + alcohol + Oxidized thiol-containing reductant (R-S-S-R) in the cytosol. thiol-containing-reductant:hydroperoxide oxidoreductase, encoded by WP_000924420.1 or WP_000633710.1.
- Acetoacetate + Coenzyme M + NADP+ <-> CO2 + NADPH + 2-(2-Oxopropylthio)ethanesulfonate in the cytosol. 2-mercaptoethanesulfonate,acetoacetate:NADP+ oxidoreductase, encoded by WP_001288078.1.
- H2O + S-Methyl-3-phospho-1-thio-D-glycerate <-> H+ + S-Methyl-1-thio-D-glycerate + phosphate in the cytosol. S-Methyl-3-phospho-1-thio-D-glycerate phosphohydrolase, encoded by BCERE0015_RS10800 or BCERE0015_RS14085 or WP_001024248.1 or WP_000416671.1 or WP_000278484.1.
- phosphate + Sulfoacetaldehyde -> Acetyl phosphate + H+ + Sulfite in the cytosol. Sulfoacetaldehyde acetyltransferase (EC 2.3.3.15), encoded by BCERE0015_RS11360.
- 3 Oxidized ferredoxin + 3 H2O + Hydrogen sulfide <-> 3 Reduced ferredoxin + 2 H+ + Sulfite in the cytosol. Sulfite reductase (ferredoxin) (EC 1.8.7.1), encoded by BCERE0015_RS06875.
- 5 H+ + 3 NADPH + Sulfite -> 3 H2O + Hydrogen sulfide + 3 NADP+ in the cytosol. sulfite reductase (NADPH2) (EC 1.8.1.2), encoded by 526978.3.4621_15.peg.
- 2 Reduced glutathione + thiosulfate(2-) <-> Oxidized glutathione + Hydrogen sulfide + Sulfite in the cytosol. Thiosulfate thiol sulfurtransferase, encoded by WP_001020767.1 or WP_000973777.1 or WP_000439884.1 or BCERE0015_RS21060 or BCERE0015_RS21225.
- Reduced FMN + O2 + Taurine -> Aminoacetaldehyde + FMN + H2O + H+ + Sulfite in the cytosol. FMN-dependent monooxygenase taurine, encoded by WP_000422255.1 or BCERE0015_RS14465.
- H2O + Phosphoadenosine phosphosulfate + Reduced thioredoxin -> AMP + 2 H+ + phosphate + Sulfite + Oxidized thioredoxin in the cytosol. AMP,sulfite:thioredoxin-disulfide oxidoreductase(adenosine-5-phosphosulfate-forming) (EC 1.8.4.10), encoded by BCERE0015_RS06860 and BCERE0015_RS06860.
- H+ + NADPH + Oxidized thioredoxin <-> NADP+ + Reduced thioredoxin in the cytosol. Thioredoxin reductase (EC 1.8.1.9), encoded by BCERE0015_RS01735 or BCERE0015_RS07225 or BCERE0015_RS23930 or BCERE0015_RS24800.

Genes: BCERE0015_RS23830, WP_001201908.1, WP_000122299.1, BCERE0015_RS19445, BCERE0015_RS06875, WP_000924420.1, WP_000633710.1, WP_001288078.1, BCERE0015_RS10800, BCERE0015_RS14085, WP_001024248.1, WP_000416671.1, WP_000278484.1, BCERE0015_RS06860, BCERE0015_RS11360, 526978.3.4621_15.peg, WP_000422255.1, BCERE0015_RS14465, BCERE0015_RS01735, BCERE0015_RS07225, BCERE0015_RS23930, BCERE0015_RS24800, WP_001020767.1, WP_000973777.1, WP_000439884.1, BCERE0015_RS21060, BCERE0015_RS21225

Subsystem: Sulfur metabolism